Organism: Pseudomonas fluorescens Pf0-1
Category: Metabolite Pathway / Metabolic
Propagated by homology from SMP0000914

Description
The synthesis of amino sugars and nucleotide sugars starts with the phosphorylation of N-Acetylmuramic acid (MurNac) through its transport from the periplasmic space to the cytoplasm. Once in the cytoplasm, MurNac and water undergo a reversible reaction catalyzed by N-acetylmuramic acid 6-phosphate etherase, producing a D-lactic acid and N-Acetyl-D-Glucosamine 6-phosphate. This latter compound can also be introduced into the cytoplasm through a phosphorylating PTS permase in the inner membrane that allows for the transport of N-Acetyl-D-glucosamine from the periplasmic space. N-Acetyl-D-Glucosamine 6-phosphate can also be obtained from chitin dependent reactions. Chitin is hydrated through a bifunctional chitinase to produce chitobiose. This in turn gets hydrated by a beta-hexosaminidase to produce N-acetyl-D-glucosamine. The latter undergoes an atp dependent phosphorylation leading to the production of N-Acetyl-D-Glucosamine 6-phosphate. N-Acetyl-D-Glucosamine 6-phosphate is then be deacetylated in order to produce Glucosamine 6-phosphate through a N-acetylglucosamine-6-phosphate deacetylase. This compound can either be isomerized or deaminated into Beta-D-fructofuranose 6-phosphate through a glucosamine-fructose-6-phosphate aminotransferase and a glucosamine-6-phosphate deaminase respectively. Glucosamine 6-phosphate undergoes a reversible reaction to glucosamine 1 phosphate through a phosphoglucosamine mutase. This compound is then acetylated through a bifunctional protein glmU to produce a N-Acetyl glucosamine 1-phosphate. N-Acetyl glucosamine 1-phosphate enters the nucleotide sugar synthesis by reacting with UTP and hydrogen ion through a bifunctional protein glmU releasing pyrophosphate and a Uridine diphosphate-N-acetylglucosamine.This compound can either be isomerized into a UDP-N-acetyl-D-mannosamine or undergo a reaction with phosphoenolpyruvic acid through UDP-N-acetylglucosamine 1-carboxyvinyltransferase releasing a phosphate and a UDP-N-Acetyl-alpha-D-glucosamine-enolpyruvate. UDP-N-acetyl-D-mannosamine undergoes a NAD dependent dehydrogenation through a UDP-N-acetyl-D-mannosamine dehydrogenase, releasing NADH, a hydrogen ion and a UDP-N-Acetyl-alpha-D-mannosaminuronate, This compound is then used in the production of enterobacterial common antigens. UDP-N-Acetyl-alpha-D-glucosamine-enolpyruvate is reduced through a NADPH dependent UDP-N-acetylenolpyruvoylglucosamine reductase, releasing a NADP and a UDP-N-acetyl-alpha-D-muramate. This compound is involved in the D-glutamine and D-glutamate metabolism.

Pathway: Amino Sugar and Nucleotide Sugar Metabolism III (SMP0427468)